1408283.5 (emmamglass/PATHGENN): Pyruvate metabolism
Organism: Clostridium botulinum CDC_1436
11 reactions and 27 genes.
The model file names no subsystems; reactions are grouped by the subsystem or pathway that their identifiers have in BiGG, VMH, KEGG or MetaCyc, so a group may be only a fragment of its pathway.
The model names genes by KEGG entries, such as cbi:CLJ_B0258. These are probably homologs, not this organism's own genes.

- NAD + L-Malate ⇌ NADH + CO2 + Pyruvate in the cytosol. 'malic' enzyme (EC 1.1.1.38, 1.1.1.39), encoded by cbi:CLJ_B0258.
- D-Lactate + NAD ⇌ NADH + Pyruvate + H+ in the cytosol. D-Lactate Dehydrogenase (EC 1.1.1.28), encoded by cbi:CLJ_B3563 or stan:STA3757_04870.
- ATP + Phosphate + Pyruvate → PPi + AMP + Phosphoenolpyruvate + 2 H+ in the cytosol. Ppdk (EC 2.7.9.1), encoded by cbi:CLJ_B3198.
- NTP + Pyruvate ⇌ NDP + Phosphoenolpyruvate + H+ in the cytosol. NTP:pyruvate O2-phosphotransferase (EC 2.7.1.40), encoded by cbi:CLJ_B3675.
- CoA + Pyruvate ⇌ Acetyl-CoA + Formate in the cytosol. Pyruvate Formate Lyase (EC 2.3.1.54), encoded by cbi:CLJ_B3488 or cno:NT01CX_1220 or cbn:CbC4_2142.
- CoA + Acetyl adenylate ⇌ AMP + Acetyl-CoA + H+ in the cytosol. Acetyl Adenylate:Coa Acetyltransferase (EC 6.2.1.1), encoded by rch:RUM_09930.
- H2O + ATP + Pyruvate → Phosphate + AMP + Phosphoenolpyruvate + 3 H+ in the cytosol. ATP:pyruvate, water phosphotransferase (EC 2.7.9.2), encoded by bsu:BSU35190.
- (R)-S-Lactoylglutathione ⇌ 2-Oxopropanal + GSH in the cytosol. (R)-S-Lactoylglutathione methylglyoxal-lyase (isomerizing) (EC 4.4.1.5), encoded by vfi:VF_A0640 or efc:EFAU004_01644 or cbb:CLD_2397 or cbi:CLJ_B0709 or cbi:CLJ_B1632.
- H2O + (R)-S-Lactoylglutathione ⇌ GSH + H+ + D-Lactate in the cytosol. Glyoxalase Ii (EC 3.1.2.6), encoded by haxi:HAALTHF_35130n or cbn:CbC4_1067 or paej:H70737_11670 or bacc:BRDCF_p2243 or cby:CLM_3462 or dti:Desti_1627 or ckl:CKL_3322 or bpsi:IX83_06805 or asul:DFR86_10350.
- L-Lactate ⇌ D-Lactate in the cytosol. Lactate Racemase (EC 5.1.2.1), encoded by cbi:CLJ_B1051 or cbi:CLJ_B2223 or cbi:CLJ_B1992.
- ATP + Acetate → Acetyl adenylate + PPi in the cytosol. ATP:acetate adenylyltransferase (EC 6.2.1.1), encoded by rch:RUM_09930.

Genes: cbi:CLJ_B0258, cbi:CLJ_B3563, stan:STA3757_04870, vfi:VF_A0640, efc:EFAU004_01644, cbb:CLD_2397, cbi:CLJ_B0709, cbi:CLJ_B1632, haxi:HAALTHF_35130n, cbn:CbC4_1067, paej:H70737_11670, bacc:BRDCF_p2243, cby:CLM_3462, dti:Desti_1627, ckl:CKL_3322, bpsi:IX83_06805, asul:DFR86_10350, cbi:CLJ_B3198, cbi:CLJ_B3488, cno:NT01CX_1220, cbn:CbC4_2142, cbi:CLJ_B1051, cbi:CLJ_B2223, cbi:CLJ_B1992, cbi:CLJ_B3675, bsu:BSU35190, rch:RUM_09930